Organism: Mus musculus
Category: Metabolic

## Summary
A triglyceride (TG, triacylglycerol, TAG, or triacylglyceride) is an ester derived from glycerol and three fatty acids. Triglycerides are the main constituents of body fat in humans and other animals, as well as vegetable fat. They are also present in the blood to enable the bidirectional transference of adipose fat and blood glucose from the liver, and are a major component of human skin oils (Wikipedia). De novo biosynthesis of triglycerides is also known as the phosphatidic acid pathway, and it is mainly associated with the liver and adipose tissue. All membrane-localized enzymes are coloured dark green in the image. First, dihydroxyacetone phosphate (or glycerone phosphate) from glycolysis is used by the cytosolic enzyme glycerol-3-phosphate dehydrogenase [NAD(+)] to synthesize sn-glycerol 3-phosphate. Second, the mitochondrial outer membrane enzyme glycerol-3-phosphate acyltransferase esterifies an acyl-group to the sn-1 position of sn-glycerol 3-phosphate to form 1-acyl-sn-glycerol 3-phosphate (lysophosphatidic acid or LPA). The next three steps are localized to the endoplasmic reticulum membrane. The enzyme 1-acyl-sn-glycerol-3-phosphate acyltransferase converts LPA into phosphatidic acid (1,2-diacyl-sn-glycerol 3-phosphate) by esterifying an acyl-group to the sn-2 position of the glycerol backbone. Next, magnesium-dependent phosphatidate phosphatase catalyzes the conversion of phosphatidic acid into diacylglycerol. Last, the enzyme diacylglycerol O-acyltransferase synthesizes triacylglycerol from diacylglycerol and a fatty acyl-CoA.

## Steps
1. NADH + Dihydroxyacetone phosphate + Hydrogen Ion => NAD + Glycerol 3-phosphate; enzyme: Glycerol-3-phosphate dehydrogenase [NAD(+)], cytoplasmic (Gpd1)
2. Dihomo-gamma-Linolenoyl-CoA + Glycerol 3-phosphate => Coenzyme A + LPA(20:3(8Z,11Z,14Z)/0:0); enzyme: Glycerol-3-phosphate acyltransferase 1, mitochondrial (Gpam)
3. Transport: LPA(20:3(8Z,11Z,14Z)/0:0) [Mitochondrial Outer Membrane] => LPA(20:3(8Z,11Z,14Z)/0:0) [Endoplasmic Reticulum Membrane]
4. Docosanoyl-CoA + LPA(20:3(8Z,11Z,14Z)/0:0) => Coenzyme A + PA(20:3(8Z,11Z,14Z)/22:0); enzyme: 1-acyl-sn-glycerol-3-phosphate acyltransferase beta (Agpat2)
5. Water + PA(20:3(8Z,11Z,14Z)/22:0) => DG(20:3(8Z,11Z,14Z)/22:0/0:0) + Phosphate; enzyme: Phosphatidate phosphatase LPIN1 (Lpin1)
6. Docosahexaenoyl-CoA + DG(20:3(8Z,11Z,14Z)/22:0/0:0) => Coenzyme A + TG(20:3(8Z,11Z,14Z)/22:0/22:6(4Z,7Z,10Z,13Z,16Z,19Z)); enzyme: Diacylglycerol O-acyltransferase 1 (Dgat1)

## Linked pathways
Glycolysis via Dihydroxyacetone phosphate

## Proteins
Diacylglycerol O-acyltransferase 1 (Dgat1, Q9Z2A7); Glycerol-3-phosphate acyltransferase 1, mitochondrial (Gpam, Q61586); Phosphatidate phosphatase LPIN1 (Lpin1, Q91ZP3); 1-acyl-sn-glycerol-3-phosphate acyltransferase beta (Agpat2, Q8K3K7); Glycerol-3-phosphate dehydrogenase [NAD(+)], cytoplasmic (Gpd1, P13707)

## Metabolites
Coenzyme A; DG(20:3(8Z,11Z,14Z)/22:0/0:0); Dihomo-gamma-Linolenoyl-CoA; Dihydroxyacetone phosphate; Docosahexaenoyl-CoA; Docosanoyl-CoA; Glycerol 3-phosphate; Hydrogen Ion; LPA(20:3(8Z,11Z,14Z)/0:0); NAD; NADH; PA(20:3(8Z,11Z,14Z)/22:0); Phosphate; TG(20:3(8Z,11Z,14Z)/22:0/22:6(4Z,7Z,10Z,13Z,16Z,19Z)); Water

Pathway: De Novo Triacylglycerol Biosynthesis TG(20:3(8Z,11Z,14Z)/22:0/22:6(4Z,7Z,10Z,13Z,16Z,19Z)) (SMP0068001, PW069011)